One subsystem of Xylella_fastidiosa_9a5c_SEED_model (yw595/SEED), a genome-scale metabolic model of Xylella fastidiosa 9a5c: 12 reactions and 9 genes.

1. 5-Aminolevulinate hydro-lyase(adding 5-aminolevulinate and, EC 4.2.1.24
   2 5-Aminolevulinate => 2 H2O + H+ + Porphobilinogen  (cytosol)
   Genes: peg.2292

2. Porphobilinogen ammonia-lyase (polymerizing), EC 4.3.1.8
   H2O + 4 Porphobilinogen => 4 NH3 + Hydroxymethylbilane  (cytosol)
   Genes: peg.1623

3. Hydroxymethylbilane hydro-lyase(cyclizing), EC 4.2.1.75
   Hydroxymethylbilane <=> H2O + UroporphyrinogenIII  (cytosol)
   Genes: peg.1794

4. Uroporphyrinogen-III carboxy-lyase, EC 4.1.1.37
   4 H+ + UroporphyrinogenIII <=> 4 CO2 + CoproporphyrinogenIII  (cytosol)
   Genes: peg.1328

5. Coproporphyrinogen:oxygen oxidoreductase(decarboxylating), EC 1.3.3.3
   O2 + 2 H+ + CoproporphyrinogenIII <=> 2 H2O + 2 CO2 + ProtoporphyrinogenIX  (cytosol)
   Genes: peg.17

6. S-Adenosyl-L-methionine:uroporphyrin-III C-methyltransferase, EC 2.1.1.107
   2 S-Adenosyl-L-methionine + UroporphyrinogenIII <=> 2 S-Adenosyl-homocysteine + 2 H+ + Precorrin 2  (cytosol)
   Genes: peg.829

7. S-Adenosyl-L-methionine:uroporphyrin-III C-methyltransferase, EC 1.3.1.76
   NAD + Precorrin 2 <=> NADH + H+ + Sirohydrochlorin  (cytosol)
   Genes: peg.829

8. S-Adenosyl-L-methionine:uroporphyrin-III C-methyltransferase, EC 4.99.1.4
   2 H+ + Siroheme <=> Sirohydrochlorin + Fe2+  (cytosol)
   Genes: peg.829

9. Protoporphyrin ferro-lyase, EC 4.99.1.1
   Protoporphyrin + Fe2+ <=> Heme + 2 H+  (cytosol)
   Genes: peg.563

10. Uroporphyrinogen I carboxy-lyase, EC 4.1.1.37
   4 H+ + UroporphyrinogenI <=> 4 CO2 + CoproporphyrinogenI  (cytosol)
   Genes: peg.1328

11. L-glutamate-semialdehyde: NADP+, EC 1.2.1.70
   NADPH + H+ + L-Glutamyl-tRNA-Glu <=> NADP + L-Glutamate1-semialdehyde + tRNA-Glu  (cytosol)
   Genes: peg.2632

12. (S)-4-Amino-5-oxopentanoate 4,5-aminomutase, EC 5.4.3.8
   5-Aminolevulinate <=> L-Glutamate1-semialdehyde  (cytosol)
   Genes: peg.2288

Subsystem: Heme and Siroheme Biosynthesis